Riboflavin metabolism in Pseudonocardia dioxanivorans (strain ATCC 55486 / DSM 44775 / JCM 13855 / CB1190)
Subsystem of Path2Models BMID000000141420, a genome-scale metabolic model of Pseudonocardia dioxanivorans (strain ATCC 55486 / DSM 44775 / JCM 13855 / CB1190). It holds 12 reactions and 18 genes.
The model assigns no subsystems; reactions are grouped by the KEGG pathway of their KEGG reaction, so a group may be only a fragment of its pathway. Arrows are two-way because the pipeline did not curate directions.

reaction | equation | compartment | EC | gene rule | PMID
MNXR55426_i: ATP:FMN adenylyltransferase | H(+) + ATP + flavin mononucleotide <-> diphosphate(3-) + FAD | intracellular | 2.7.7.2 | Psed_4666 or MetaCyc_GHMF_2310_MONOMER or MetaCyc_GHMF_3134_MONOMER or MetaCyc_GHMF_6107_MONOMER | -
MNXR2835_i: GTP 7,8-8,9-dihydrolase (diphosphate-forming) | 3 H2O + GTP <-> 2 H(+) + diphosphate(3-) + formate + 2,5-diamino-4-hydroxy-6-(5-phosphonatoribosylamino)pyrimidine(3-) | intracellular | 3.5.4.25 | Psed_3428 or MetaCyc_GHMF_3464_MONOMER | -
MNXR1583_i: 2,5-Diamino-6-hydroxy-4-(5-phosphoribosylamino)-pyrimidine 2-aminohydrolase | H(+) + H2O + 2,5-diamino-4-hydroxy-6-(5-phosphonatoribosylamino)pyrimidine(3-) <-> NH4(+) + 5-amino-6-(5-phospho-D-ribosylamino)uracil | intracellular | 3.5.4.26 | Psed_3430 or MetaCyc_GHMF_3466_MONOMER | -
MNXR745_i: 5-amino-6-(5-phosphoribitylamino)uracil:NADP+ 1'-oxidoreductase | H(+) + 5-amino-6-(5-phospho-D-ribosylamino)uracil + NADPH <-> 5-amino-6-(5-phospho-D-ribitylamino)uracil + NADP(+) | intracellular | 1.1.1.193 | Psed_1402 or Psed_3430 or MetaCyc_GHMF_3466_MONOMER | -
MNXR4352_i: R07280 | 5-amino-6-(D-ribitylamino)uracil + phosphate <-> 5-amino-6-(5-phospho-D-ribitylamino)uracil + H2O | intracellular | 3.1.3.- | - | -
MNXR55424_i: FMNH2:NADP+ oxidoreductase | 2 H(+) + flavin mononucleotide + NADPH <-> FMNH2 + NADP(+) | intracellular | 1.5.1.-, 1.5.1.29, 1.5.1.38, 1.5.1.39 | Psed_2975 or MetaCyc_GHMF_3011_MONOMER or MetaCyc_GHMF_5893_MONOMER | -
MNXR55427_i: FMNH2:NAD+ oxidoreductase | 2 H(+) + NADH(2-) + flavin mononucleotide <-> FMNH2 + NAD(+) | intracellular | 1.5.1.-, 1.5.1.29, 1.5.1.39, 1.5.1.41, 1.5.1.42 | Psed_2975 | -
MNXR55201_i: D-ribulose 5-phosphate formate-lyase (L-3,4-dihydroxybutan-2-one 4-phosphate-forming) | H(+) + 1-deoxy-L-glycero-tetrulose 4-phosphate + formate <-> D-ribulose 5-phosphate(2-) | intracellular | 4.1.99.12 | Psed_3428 or MetaCyc_GHMF_3464_MONOMER or MetaCyc_GHMF_4164_MONOMER | -
MNXR55877_i: ATP:riboflavin 5'-phosphotransferase | H(+) + flavin mononucleotide + ADP <-> riboflavin + ATP | intracellular | 2.7.1.26 | Psed_4666 or MetaCyc_GHMF_4709_MONOMER | -
MNXR4584_i: 6,7-Dimethyl-8-(1-D-ribityl)lumazine:6,7-dimethyl-8-(1-D-ribityl)lumazine 2,3-butanediyltransferase | H(+) + riboflavin + 5-amino-6-(D-ribitylamino)uracil <-> H(+) + 2 6,7-dimethyl-8-(1-D-ribityl)lumazine | intracellular | 2.5.1.9 | Psed_3429 or MetaCyc_GHMF_3465_MONOMER | -
MNXR55878_i: 5-amino-6-(D-ribitylamino)uracil butanedionetransferase | H(+) + 6,7-dimethyl-8-(1-D-ribityl)lumazine + 2 H2O + phosphate <-> H(+) + 1-deoxy-L-glycero-tetrulose 4-phosphate + 5-amino-6-(D-ribitylamino)uracil | intracellular | 2.5.1.78, 2.5.1.9 | Psed_3427 or MetaCyc_GHMF_3463_MONOMER | -
MNXR57281_i: CTP:riboflavin 5'-phosphotransferase | H(+) + CDP + flavin mononucleotide <-> riboflavin + CTP(3-) | intracellular | 2.7.1.161 | Psed_4666 | -

Genes: Psed_3428, MetaCyc_GHMF_3464_MONOMER, MetaCyc_GHMF_4164_MONOMER, Psed_4666, MetaCyc_GHMF_2310_MONOMER, MetaCyc_GHMF_3134_MONOMER, MetaCyc_GHMF_6107_MONOMER, MetaCyc_GHMF_4709_MONOMER, Psed_3430, MetaCyc_GHMF_3466_MONOMER, Psed_1402, Psed_3427, MetaCyc_GHMF_3463_MONOMER, Psed_3429, MetaCyc_GHMF_3465_MONOMER, Psed_2975, MetaCyc_GHMF_3011_MONOMER, MetaCyc_GHMF_5893_MONOMER